Limonene and pinene degradation in Gardnerella vaginalis JCP8070
Subsystem of 1261065.4 (emmamglass/Gardnerella_Pangenome), a genome-scale metabolic model of Gardnerella vaginalis JCP8070. It holds 4 reactions and 1 gene.
The model file names no subsystems; reactions are grouped by the subsystem or pathway that their identifiers have in BiGG, VMH, KEGG or MetaCyc, so a group may be only a fragment of its pathway.
Identifiers like lmoi:VV02_08280 are KEGG genes, often of other species, which seem to stand in for this genome's matching genes.

reaction | equation | compartment | EC | gene rule | PMID
rxn14136_c: 4-isopropenyl-7-methyloxepan-2-one lactonohydrolase | (4S,7R)-4-Isopropenyl-7-methyl-2-oxo-oxepanone + H2O => (3S)-6-Hydroxy-3-isopropenyl-heptanoate + H+ | cytosol | 3.1.1.83 | lmoi:VV02_08280 | -
rxn04259_c: Monoterpene Epsilon-Lactone Hydrolase | (3S,6S)-6-Isopropenyl-3-methyl-2-oxo-oxepanone => (5S)-6-Hydroxy-5-isopropenyl-2-methylhexanoate | cytosol | 3.1.1.83 | lmoi:VV02_08280 | -
rxn04256_c: Monoterpene Epsilon-Lactone Hydrolase | (4R,7R)-4-Isopropenyl-7-methyl-2-oxo-oxepanone => (3R)-6-Hydroxy-3-isopropenyl-heptanoate | cytosol | 3.1.1.83 | lmoi:VV02_08280 | -
rxn04257_c: Isopropenylmethyloxepan-2-One Lactonohydrolase | (3S,6R)-6-Isopropenyl-3-methyl-2-oxo-oxepanone => (5R)-6-Hydroxy-5-isopropenyl-2-methylhexanoate | cytosol | 3.1.1.83 | lmoi:VV02_08280 | -